Reactions with no subsystem in Bacteroidales bacterium H4 (part 1 of 2)
Subsystem of 1807752.0 (lanl/friendlyNets), a genome-scale metabolic model of Bacteroidales bacterium H4. It holds 210 reactions and 147 genes.

reaction | equation | compartment | EC | gene rule | PMID
rxn05250_c0: FACOAL160(ISO) | fa6 + ATP + CoA → AMP + fa6coa + PPi | cytosol | 6.2.1.3 | MDA3822228.1 or MDA3822925.1 or MDA3821412.1 | -
rxn10219_c0: isohexadecanoyl-1-acylglycerol-3-phosphate O-acyltransferase | 1-isohexadecanoyl-sn-glycerol 3-phosphate + fa6coa → CoA + H+ + 1,2-diisohexadecanoyl-sn-glycerol 3-phosphate | cytosol | 2.3.1.51 | MDA3823387.1 | -
rxn13783_c0: DNA replication | → DNA replication | cytosol | - | (MDA3823328.1 and (MDA3823281.1 or MDA3822759.1) and MDA3823924.1 and (MDA3821937.1 or MDA3822659.1) and (MDA3821280.1 or MDA3823723.1 or MDA3823050.1) and MDA3823414.1 and MDA3821936.1 and MDA3822564.1) or MDA3824259.1 or MDA3823433.1 | -
bio1: biomass | 0.00280616 Heme + 0.00280616 Siroheme + 0.00280616 Spermidine + 0.0311453 phosphatidylethanolamine dioctadecanoyl + 0.0311453 Phosphatidylglycerol dioctadecanoyl + 0.00280616 Mn2+ + 0.00280616 Co2+ + 0.00280616 Cu2+ + 0.0250106 core oligosaccharide lipid A + 0.00280616 Ca2+ + 0.0311453 Stearoylcardiolipin (B. subtilis) + 0.00280616 Calomide + 0.00280616 Tetrahydrofolate + 0.00280616 Ubiquinone-8 + 0.00280616 Fe2+ + 0.0250106 Peptidoglycan polymer (n subunits) + 0.00280616 Menaquinone 8 + 0.00280616 Riboflavin + 0.00280616 NAD + 40.1102 ATP + 0.219088 L-Glutamate + 0.0908319 UTP + 0.00280616 FMN + 0.00280616 CoA + 0.00280616 Sulfate + 0.427934 L-Alanine + DNA replication + 0.00280616 Zn2+ + 0.211073 L-Threonine + 0.00280616 10-Formyltetrahydrofolate + 0.00280616 Pyridoxal phosphate + 0.00280616 BIOT + 0.00280616 ACP + 0.246697 L-Arginine + 0.00280616 S-Adenosyl-L-methionine + 0.0157642 TTP + Protein biosynthesis + 0.135407 GTP + 0.375389 L-Leucine + 0.00280616 GSH + 0.200831 L-Aspartate + 0.184355 L-Proline + 0.0841036 CTP + 0.00280616 2-Demethylmenaquinone 8 + 0.241799 L-Isoleucine + 0.219088 L-Glutamine + 0.00280616 NADP + 0.00280616 5-Methyltetrahydrofolate + 0.50987 Glycine + 0.154519 L-Phenylalanine + RNA transcription + 0.00280616 Putrescine + 0.0162769 dCTP + 0.200831 L-Asparagine + 0.127801 L-Methionine + 0.00280616 UDP-N-acetylglucosamine + 0.0157642 dATP + 0.00280616 Cl- + 0.352233 L-Valine + 0.0250106 Bactoprenyl diphosphate + 0.120677 L-Tyrosine + 0.0472019 L-Tryptophan + 0.0162769 dGTP + 0.00280616 fe3 + 0.0761465 L-Cysteine + 0.00280616 TPP + 0.0792636 L-Histidine + 35.5403 H2O + 0.00280616 FAD + 0.179456 L-Serine + 0.00280616 K+ + 0.285438 L-Lysine + 0.00280616 Mg → Biomass + 0.00280616 Dimethylbenzimidazole + 0.00280616 apo-ACP + 40 ADP + 40 H+ + 0.4846 PPi + 39.9972 Phosphate + 0.0250106 Peptidoglycan polymer (n-1 subunits) + 0.00280616 Cobinamide | cytosol | - | - | -
rxn10199_c0: Peptidoglycan subunit synthesis | Peptidoglycan polymer (n-1 subunits) + Undecaprenyl-diphospho-N-acetylmuramoyl--N-acetylglucosamine-L-ala-D-glu-meso-2-6-diaminopimeloyl-D-ala-D-ala ⇌ Peptidoglycan polymer (n subunits) + Bactoprenyl diphosphate | cytosol | - | MDA3822532.1 or MDA3821344.1 | -
rxn09023_c0: O16 antigen polymerase (periplasm) | (O16 antigen)x2 undecaprenyl diphosphate + O16 antigen undecaprenyl diphosphate ⇌ Bactoprenyl diphosphate + (O16 antigen)x3 undecaprenyl diphosphate | cytosol | - | MDA3823304.1 | -
rxn09022_c0: O16 antigen polymerase (periplasm) | 2 O16 antigen undecaprenyl diphosphate ⇌ Bactoprenyl diphosphate + (O16 antigen)x2 undecaprenyl diphosphate | cytosol | - | MDA3823304.1 | -
rxn10231_c0: isohexadecanoyl-CDPdiacylglycerol-serine O-phosphatidyltransferase | CDP-1,2-diisohexadecanoylglycerol + L-Serine → Diisohexadecanoylphosphatidylserine + CMP + 2 H+ | cytosol | 2.7.8.8 | MDA3822928.1 | -
rxn12637_c0: aminopeptidase | gly-asp-L + H2O ⇌ Glycine + L-Aspartate | cytosol | 3.4.13.18 | MDA3822632.1 or MDA3822198.1 or MDA3822198.1 or MDA3822746.1 | -
rxn12846_c0: Gly-Phe aminopeptidase | Gly-Phe + H2O ⇌ L-Phenylalanine + Glycine | cytosol | 3.4.11.2 | MDA3822632.1 or MDA3822198.1 or MDA3822198.1 or MDA3822746.1 | -
rxn12641_c0: aminopeptidase | H2O + L-alanylglycine ⇌ L-Alanine + Glycine | cytosol | 3.4.13.18 | MDA3822632.1 or MDA3822198.1 or MDA3822198.1 or MDA3822746.1 | -
rxn12847_c0: Gly-Try aminopeptidase | Gly-Tyr + H2O ⇌ L-Tyrosine + Glycine | cytosol | 3.4.11.2 | MDA3822632.1 or MDA3822198.1 or MDA3822198.1 or MDA3822746.1 | -
rxn12646_c0: aminopeptidase | Gly-Gln + H2O ⇌ Glycine + L-Glutamine | cytosol | 3.4.13.18 | MDA3822632.1 or MDA3822198.1 or MDA3822198.1 or MDA3822746.1 | -
rxn12844_c0: Gly-Cys aminopeptidase | Gly-Cys + H2O ⇌ Glycine + L-Cysteine | cytosol | 3.4.11.2 | MDA3822632.1 or MDA3822198.1 or MDA3822198.1 or MDA3822746.1 | -
rxn12634_c0: methionyl aminopeptidase | gly-glu-L + H2O ⇌ L-Glutamate + Glycine | cytosol | - | MDA3822632.1 or MDA3822198.1 or MDA3822198.1 or MDA3822746.1 | -
rxn12640_c0: methionyl aminopeptidase | H2O + ala-L-glu-L ⇌ L-Glutamate + L-Alanine | cytosol | - | MDA3822632.1 or MDA3822198.1 or MDA3822198.1 or MDA3822746.1 | -
rxn02792_c0: gamma-glutamyltranspeptidase family protein | L-Glutamate + H+ + L-3-Cyanoalanine → gamma-Glutamyl-3-aminopropiononitrile + H2O + CO2 | cytosol | 2.3.2.2 | MDA3821278.1 | -
rxn12644_c0: methionyl aminopeptidase | H2O + ala-L-Thr-L ⇌ L-Threonine + L-Alanine | cytosol | - | MDA3822632.1 or MDA3822198.1 or MDA3822198.1 or MDA3822746.1 | -
rxn12639_c0: aminopeptidase | Ala-Gln + H2O ⇌ L-Alanine + L-Glutamine | cytosol | 3.4.13.18 | MDA3822632.1 or MDA3822198.1 or MDA3822198.1 or MDA3822746.1 | -
rxn12633_c0: aminopeptidase | H2O + ala-L-asp-L ⇌ L-Alanine + L-Aspartate | cytosol | 3.4.13.18 | MDA3822632.1 or MDA3822198.1 or MDA3822198.1 or MDA3822746.1 | -
rxn12642_c0: aminopeptidase | Ala-His + H2O ⇌ L-Alanine + L-Histidine | cytosol | 3.4.13.18 | MDA3822632.1 or MDA3822198.1 or MDA3822198.1 or MDA3822746.1 | -
rxn12636_c0: methionyl aminopeptidase | met-L-ala-L + H2O + H+ ⇌ L-Alanine + L-Methionine | cytosol | - | MDA3822632.1 or MDA3822198.1 or MDA3822198.1 or MDA3822746.1 | -
rxn11251_c0: UDP-N-acetylmuramate-alanine ligase | ATP + L-Alanine + UDP-MurNAc → H2O + ADP + Phosphate + UDP-N-acetylmuramoyl-L-alanine | cytosol | - | - | -
rxn07439_c0: L-methionine:thioredoxin-disulfide S-oxidoreductase [L-methionine (R)-S-oxide-forming] | H2O + L-Methionine + trdox ⇌ L-Methionine (R)-S-oxide + trdrd | cytosol | 1.8.4.14 | MDA3823161.1 | -
rxn05733_c0: O3-acetyl-L-serine:thiosulfate 2-amino-2-carboxyethyltransferase (reducing, L-cysteine-forming) | H2S2O3 + trdrd + O-Acetyl-L-serine → Sulfite + L-Cysteine + trdox + Acetate + H+ | cytosol | 2.5.1.47, 2.5.1.49 | MDA3822926.1 | -
rxn00265_c0: citrate oxaloacetate-lyase (forming acetate from the pro-S carboxymethyl group of citrate) | Citrate ⇌ Acetate + Oxaloacetate | cytosol | 4.1.3.6 | MDA3822834.1 or MDA3822835.1 or MDA3822834.1 | -
rxn07438_c0: peptide-methionine:thioredoxin-disulfide S-oxidoreductase | Peptide-L-methionine + H2O + trdox ⇌ Peptide-L-methionine (R)-S-oxide + trdrd | cytosol | 1.8.4.12 | MDA3821303.1 | -
rxn09296_c0: hydrogen peroxide reductase (thioredoxin) | H2O2 + trdrd → 2 H2O + trdox | cytosol | 1.11.1.- | MDA3822811.1 | -
rxn12635_c0: aminopeptidase | H2O + Gly-Met ⇌ Glycine + L-Methionine | cytosol | 3.4.13.18 | MDA3822632.1 or MDA3822198.1 or MDA3822198.1 or MDA3822746.1 | -
rxn12845_c0: Gly-Leu aminopeptidase | Gly-Leu + H2O ⇌ Glycine + L-Leucine | cytosol | 3.4.11.2 | MDA3822632.1 or MDA3822198.1 or MDA3822198.1 or MDA3822746.1 | -
rxn12645_c0: methionyl aminopeptidase | H2O + gly-asn-L ⇌ Glycine + L-Asparagine | cytosol | - | MDA3822632.1 or MDA3822198.1 or MDA3822198.1 or MDA3822746.1 | -
rxn09240_c0: Sulfate adenyltransferase | GTP + Sulfate + H2O + ATP → GDP + APS + Phosphate + PPi + H+ | cytosol | - | MDA3821987.1 and MDA3821986.1 | -
rxn02898_c0: O-Succinylbenzoyl-CoA 1,4-dihydroxy-2-naphthoate-lyase | Succinylbenzoyl-CoA → CoA + 1-4-Dihydroxy-2-naphthoate | cytosol | 4.1.3.36 | MDA3821460.1 | -
rxn08807_c0: Lysophospholipase L1 (2-acylglycerophosphoethanolamine, n-C16:1) (periplasm) | 1-Acyl-sn-glycero-3-phosphoethanolamine hexadec-9-enoyl + H2O ⇌ Glycerophosphoethanolamine + hexadecenoate + H+ | cytosol | 3.1.1.5 | MDA3824025.1 or MDA3822438.1 | -
rxn08838_c0: Lysophospholipase L2 (2-acylglycerophosphoethanolamine, n-C12:0) | 2-Acyl-sn-glycero-3-phosphoethanolamine dodecanoyl + H2O ⇌ H+ + Glycerophosphoethanolamine + ddca | cytosol | 3.1.1.5 | MDA3824025.1 or MDA3822438.1 | -
rxn08809_c0: Lysophospholipase L1 (2-acylglycerophosphoethanolamine, n-C18:1) (periplasm) | L-2-Lysophosphatidylethanolamine + H2O ⇌ H+ + Glycerophosphoethanolamine + octadecenoate | cytosol | 3.1.1.5 | MDA3824025.1 or MDA3822438.1 | -
rxn08841_c0: Lysophospholipase L2 (2-acylglycerophosphoethanolamine, n-C16:0) | 2-Acyl-sn-glycero-3-phosphoethanolamine (n-C16:0) + H2O ⇌ Palmitate + H+ + Glycerophosphoethanolamine | cytosol | 3.1.1.5 | MDA3824025.1 or MDA3822438.1 | -
rxn08799_c0: Lysophospholipase L1 (2-acylglycerophosphotidate, n-C16:0) (periplasm) | 1-hexadecanoyl-sn-glycerol 3-phosphate + H2O ⇌ 2 H+ + Glycerol-3-phosphate + Palmitate | cytosol | 3.1.1.5 | MDA3824025.1 or MDA3822438.1 | -
rxn08817_c0: Lysophospholipase L2 (2-acylglycerophosphotidate, n-C12:0) | 2-dodecanoyl-sn-glycerol 3-phosphate + H2O ⇌ ddca + 2 H+ + Glycerol-3-phosphate | cytosol | 3.1.1.5 | MDA3824025.1 or MDA3822438.1 | -
rxn08796_c0: Lysophospholipase L1 (2-acylglycerophosphotidate, n-C12:0) (periplasm) | 1-dodecanoyl-sn-glycerol 3-phosphate + H2O ⇌ H+ + Glycerol-3-phosphate + ddca | cytosol | 3.1.1.5 | MDA3824025.1 or MDA3822438.1 | -
rxn08823_c0: Lysophospholipase L2 (2-acylglycerophosphotidate, n-C18:1) | 2-octadec-11-enoyl-sn-glycerol 3-phosphate + H2O ⇌ octadecenoate + 2 H+ + Glycerol-3-phosphate | cytosol | 3.1.1.5 | MDA3824025.1 or MDA3822438.1 | -
rxn08802_c0: Lysophospholipase L1 (2-acylglycerophosphotidate, n-C18:1) (periplasm) | 1-octadec-11-enoyl-sn-glycerol 3-phosphate + H2O ⇌ 2 H+ + Glycerol-3-phosphate + octadecenoate | cytosol | 3.1.1.5 | MDA3824025.1 or MDA3822438.1 | -
rxn08822_c0: Lysophospholipase L2 (2-acylglycerophosphotidate, n-C18:0) | 2-octadecanoyl-sn-glycerol 3-phosphate + H2O ⇌ ocdca + 2 H+ + Glycerol-3-phosphate | cytosol | 3.1.1.5 | MDA3824025.1 or MDA3822438.1 | -
rxn08801_c0: Lysophospholipase L1 (2-acylglycerophosphotidate, n-C18:0) (periplasm) | H2O + 1-octadecanoyl-sn-glycerol 3-phosphate ⇌ H+ + Glycerol-3-phosphate + ocdca | cytosol | 3.1.1.5 | MDA3824025.1 or MDA3822438.1 | -
rxn08821_c0: Lysophospholipase L2 (2-acylglycerophosphotidate, n-C16:1) | 2-hexadec-9-enoyl-sn-glycerol 3-phosphate + H2O ⇌ 2 H+ + Glycerol-3-phosphate + hexadecenoate | cytosol | 3.1.1.5 | MDA3824025.1 or MDA3822438.1 | -
rxn08557_c0: glycerol-3-phosphate dehydrogenase (menaquinone-8) | Glycerol-3-phosphate + Menaquinone 8 → Glycerone-phosphate + Menaquinol 8 | cytosol | 1.1.99.5 | MDA3821219.1 | -
rxn00743_c0: Glycerone phosphate phosphohydrolase (alkaline optimum) | H2O + Glycerone-phosphate → Glycerone + Phosphate | cytosol | 3.1.3.1, 3.1.3.2 | MDA3823014.1 or MDA3821247.1 | -
rxn08820_c0: Lysophospholipase L2 (2-acylglycerophosphotidate, n-C16:0) | 2-hexadecanoyl-sn-glycerol 3-phosphate + H2O ⇌ 2 H+ + Glycerol-3-phosphate + Palmitate | cytosol | 3.1.1.5 | MDA3824025.1 or MDA3822438.1 | -
rxn08818_c0: Lysophospholipase L2 (2-acylglycerophosphotidate, n-C14:0) | 2-tetradecanoyl-sn-glycerol 3-phosphate + H2O ⇌ 2 H+ + Glycerol-3-phosphate + Myristic acid | cytosol | 3.1.1.5 | MDA3824025.1 or MDA3822438.1 | -
rxn08800_c0: Lysophospholipase L1 (2-acylglycerophosphotidate, n-C16:1) (periplasm) | H2O + 1-hexadec-9-enoyl-sn-glycerol 3-phosphate ⇌ 2 H+ + Glycerol-3-phosphate + hexadecenoate | cytosol | 3.1.1.5 | MDA3824025.1 or MDA3822438.1 | -
rxn08797_c0: Lysophospholipase L1 (2-acylglycerophosphotidate, n-C14:0) (periplasm) | H2O + 1-tetradecanoyl-sn-glycerol 3-phosphate ⇌ H+ + Glycerol-3-phosphate + Myristic acid | cytosol | 3.1.1.5 | MDA3824025.1 or MDA3822438.1 | -
rxn08839_c0: Lysophospholipase L2 (2-acylglycerophosphoethanolamine, n-C14:0) | 2-Acyl-sn-glycero-3-phosphoethanolamine tetradecanoyl + H2O ⇌ Myristic acid + H+ + Glycerophosphoethanolamine | cytosol | 3.1.1.5 | MDA3824025.1 or MDA3822438.1 | -
rxn08844_c0: Lysophospholipase L2 (2-acylglycerophosphoethanolamine, n-C18:1) | 2-Acyl-sn-glycero-3-phosphoethanolamine octadec-11-enoyl + H2O ⇌ H+ + Glycerophosphoethanolamine + octadecenoate | cytosol | 3.1.1.5 | MDA3824025.1 or MDA3822438.1 | -
rxn08843_c0: Lysophospholipase L2 (2-acylglycerophosphoethanolamine, n-C18:0) | 2-Acyl-sn-glycero-3-phosphoethanolamine (n-C18:0) + H2O ⇌ H+ + Glycerophosphoethanolamine + ocdca | cytosol | 3.1.1.5 | MDA3824025.1 or MDA3822438.1 | -
rxn08804_c0: Lysophospholipase L1 (2-acylglycerophosphoethanolamine, n-C14:0) (periplasm) | 1-Acyl-sn-glycero-3-phosphoethanolamine tetradecanoyl + H2O ⇌ H+ + Glycerophosphoethanolamine + Myristic acid | cytosol | 3.1.1.5 | MDA3824025.1 or MDA3822438.1 | -
rxn08803_c0: Lysophospholipase L1 (2-acylglycerophosphoethanolamine, n-C12:0) (periplasm) | 1-Acyl-sn-glycero-3-phosphoethanolamine dodecanoyl + H2O ⇌ H+ + Glycerophosphoethanolamine + ddca | cytosol | 3.1.1.5 | MDA3824025.1 or MDA3822438.1 | -
rxn08806_c0: Lysophospholipase L1 (2-acylglycerophosphoethanolamine, n-C16:0) (periplasm) | 1-Acyl-sn-glycero-3-phosphoethanolamine hexadecanoyl + H2O ⇌ H+ + Palmitate + Glycerophosphoethanolamine | cytosol | 3.1.1.5 | MDA3824025.1 or MDA3822438.1 | -
rxn08813_c0: Lysophospholipase L1 (2-acylglycerophosphoglycerol, n-C16:0) (periplasm) | 1-Acyl-sn-glycero-3-phosphoglycerol hexadecanoyl + H2O ⇌ H+ + Palmitate + Glycerophosphoglycerol | cytosol | 3.1.1.5 | MDA3824025.1 or MDA3822438.1 | -
rxn08848_c0: Lysophospholipase L2 (2-acylglycerophosphoglycerol, n-C16:0) | 2-Acyl-sn-glycero-3-phosphoglycerol hexadecanoyl + H2O ⇌ H+ + Palmitate + Glycerophosphoglycerol | cytosol | 3.1.1.5 | MDA3824025.1 or MDA3822438.1 | -
rxn08814_c0: Lysophospholipase L1 (2-acylglycerophosphoglycerol, n-C16:1) (periplasm) | 1-Acyl-sn-glycero-3-phosphoglycerol hexadec-9-enoyl + H2O ⇌ Glycerophosphoglycerol + H+ + hexadecenoate | cytosol | 3.1.1.5 | MDA3824025.1 or MDA3822438.1 | -
rxn08845_c0: Lysophospholipase L2 (2-acylglycerophosphoglycerol, n-C12:0) | 2-Acyl-sn-glycero-3-phosphoglycerol dodecanoyl + H2O ⇌ H+ + ddca + Glycerophosphoglycerol | cytosol | 3.1.1.5 | MDA3824025.1 or MDA3822438.1 | -
rxn08810_c0: Lysophospholipase L1 (2-acylglycerophosphoglycerol, n-C12:0) (periplasm) | 1-Acyl-sn-glycero-3-phosphoglycerol dodecanoyl + H2O ⇌ H+ + ddca + Glycerophosphoglycerol | cytosol | 3.1.1.5 | MDA3824025.1 or MDA3822438.1 | -
rxn08020_c0: laurate-[acyl-carrier-protein] ligase | ATP + ddca + ACP → PPi + AMP + H+ + Dodecanoyl-ACP | cytosol | 6.2.1.20 | - | -
rxn08083_c0: 1-tetradecanoyl-sn-glycerol 3-phosphate O-acyltransferase (n-C12:0) | Dodecanoyl-ACP + H+ + 1-dodecanoyl-sn-glycerol 3-phosphate → 1,2-didodecanoyl-sn-glycerol 3-phosphate + ACP | cytosol | 2.3.1.51 | MDA3823387.1 | -
rxn05457_c0: [Acyl-carrier-protein] acetyltransferase | Myristoyl-CoA + ACP → CoA + Myristoyl-ACP | cytosol | - | - | -
rxn08084_c0: 1-tetradecanoyl-sn-glycerol 3-phosphate O-acyltransferase (n-C14:0) | Myristoyl-ACP + 1-tetradecanoyl-sn-glycerol 3-phosphate + H+ → ACP + 1,2-ditetradecanoyl-sn-glycerol 3-phosphate | cytosol | 2.3.1.51 | MDA3823387.1 | -
rxn08815_c0: Lysophospholipase L1 (2-acylglycerophosphoglycerol, n-C18:0) (periplasm) | 1-Acyl-sn-glycero-3-phosphoglycerol octadecanoyl + H2O ⇌ H+ + ocdca + Glycerophosphoglycerol | cytosol | 3.1.1.5 | MDA3824025.1 or MDA3822438.1 | -
rxn08850_c0: Lysophospholipase L2 (2-acylglycerophosphoglycerol, n-C18:0) | 2-Acyl-sn-glycero-3-phosphoglycerol octadecanoyl + H2O ⇌ H+ + ocdca + Glycerophosphoglycerol | cytosol | 3.1.1.5 | MDA3824025.1 or MDA3822438.1 | -
rxn08812_c0: Lysophospholipase L1 (2-acylglycerophosphoglycerol, n-C14:1) (periplasm) | 1-Acyl-sn-glycero-3-phosphoglycerol tetradec-7-enoyl + H2O ⇌ H+ + Glycerophosphoglycerol + tetradecenoate | cytosol | 3.1.1.5 | MDA3824025.1 or MDA3822438.1 | -
rxn08846_c0: Lysophospholipase L2 (2-acylglycerophosphoglycerol, n-C14:0) | 2-Acyl-sn-glycero-3-phosphoglycerol tetradecanoyl + H2O ⇌ H+ + Glycerophosphoglycerol + Myristic acid | cytosol | 3.1.1.5 | MDA3824025.1 or MDA3822438.1 | -
rxn08851_c0: Lysophospholipase L2 (2-acylglycerophosphoglycerol, n-C18:1) | 2-Acyl-sn-glycero-3-phosphoglycerol octadec-11-enoyl + H2O ⇌ H+ + Glycerophosphoglycerol + octadecenoate | cytosol | 3.1.1.5 | MDA3824025.1 or MDA3822438.1 | -
rxn08811_c0: Lysophospholipase L1 (2-acylglycerophosphoglycerol, n-C14:0) (periplasm) | 1-Acyl-sn-glycero-3-phosphoglycerol tetradecanoyl + H2O ⇌ H+ + Glycerophosphoglycerol + Myristic acid | cytosol | 3.1.1.5 | MDA3824025.1 or MDA3822438.1 | -
rxn08816_c0: Lysophospholipase L1 (2-acylglycerophosphoglycerol, n-C18:1) (periplasm) | 1-Acyl-sn-glycero-3-phosphoglycerol octadec-11-enoyl + H2O ⇌ H+ + Glycerophosphoglycerol + octadecenoate | cytosol | 3.1.1.5 | MDA3824025.1 or MDA3822438.1 | -
rxn08849_c0: Lysophospholipase L2 (2-acylglycerophosphoglycerol, n-C16:1) | 2-Acyl-sn-glycero-3-phosphoglycerol hexadec-9-enoyl + H2O ⇌ H+ + Glycerophosphoglycerol + hexadecenoate | cytosol | 3.1.1.5 | MDA3824025.1 or MDA3822438.1 | -
rxn09450_c0: fatty-acid--CoA ligase (hexadecenoate), peroxisomal | ATP + CoA + hexadecenoate → Hexadecenoyl-CoA + PPi + AMP | cytosol | - | MDA3822228.1 or MDA3822925.1 or MDA3821412.1 | -
rxn08842_c0: Lysophospholipase L2 (2-acylglycerophosphoethanolamine, n-C16:1) | 2-Acyl-sn-glycero-3-phosphoethanolamine hexadec-9-enoyl + H2O ⇌ H+ + Glycerophosphoethanolamine + hexadecenoate | cytosol | 3.1.1.5 | MDA3824025.1 or MDA3822438.1 | -
rxn08805_c0: Lysophospholipase L1 (2-acylglycerophosphoethanolamine, n-C14:1) (periplasm) | 1-Acyl-sn-glycero-3-phosphoethanolamine tetradec-7-enoyl + H2O ⇌ H+ + Glycerophosphoethanolamine + tetradecenoate | cytosol | 3.1.1.5 | MDA3824025.1 or MDA3822438.1 | -
rxn09448_c0: fatty-acid--CoA ligase (octadecenoate) | ATP + CoA + octadecenoate → Octadecenoyl-CoA + PPi + AMP | cytosol | - | MDA3822228.1 or MDA3822925.1 or MDA3821412.1 | -
rxn00816_c0: Lactose galactohydrolase | LACT + H2O ⇌ Galactose + D-Glucose | cytosol | 3.2.1.108, 3.2.1.23 | MDA3823033.1 or MDA3824072.1 or MDA3821142.1 or MDA3821233.1 or MDA3822884.1 or MDA3821312.1 or MDA3821268.1 or MDA3824063.1 or MDA3822768.1 or MDA3824111.1 or MDA3821190.1 or MDA3822141.1 or MDA3823701.1 or MDA3821489.1 | -
rxn08934_c0: Maltodextrin glucosidase (maltopentaose) | Maltopentaose + H2O ⇌ Maltotetraose + D-Glucose | cytosol | - | MDA3821205.1 or MDA3824023.1 or MDA3822001.1 | -
rxn08935_c0: Maltodextrin glucosidase (maltohexaose) | H2O + Maltohexaose ⇌ D-Glucose + Maltopentaose | cytosol | - | MDA3821205.1 or MDA3824023.1 or MDA3822001.1 | -
rxn08129_c0: Amylomaltase (maltohexaose) | Maltose + Maltohexaose ⇌ Maltoheptaose + D-Glucose | cytosol | 2.4.1.25 | MDA3824108.1 | -
rxn08941_c0: Maltodextrin phosphorylase (maltopentaose) | Phosphate + Maltopentaose ⇌ Glucose-1-phosphate + Maltotetraose | cytosol | - | MDA3824313.1 or MDA3822625.1 or MDA3823230.1 | -
rxn05740_c0: 1,4-alpha-glucan-branching enzyme | Glycogen + Phosphate ⇌ glycogen(n-1) + Glucose-1-phosphate | cytosol | - | MDA3824313.1 or MDA3822625.1 or MDA3823230.1 | -
rxn08942_c0: Maltodextrin phosphorylase (maltohexaose) | Phosphate + Maltohexaose ⇌ Glucose-1-phosphate + Maltopentaose | cytosol | - | MDA3824313.1 or MDA3822625.1 or MDA3823230.1 | -
rxn10228_c0: isotetradecanoyl-CDPdiacylglycerol-serine O-phosphatidyltransferase | CDP-1,2-diisotetradecanoylglycerol + L-Serine → Diisotetradecanoylphosphatidylserine + CMP + 2 H+ | cytosol | 2.7.8.8 | MDA3822928.1 | -
rxn08296_c0: diacylglycerol kinase (n-C14:1) | 1,2-Diacyl-sn-glycerol ditetradec-7-enoyl + ATP → 1,2-ditetradec-7-enoyl-sn-glycerol 3-phosphate + ADP | cytosol | 2.7.1.107 | MDA3823043.1 | -
rxn10254_c0: anteisoheptadecanoyl-Diacylglycerol kinase | 1,2-Dianteisoheptadecanoyl-sn-glycerol + ATP ⇌ 1,2-dianteisoheptadecanoyl-sn-glycerol 3-phosphate + ADP | cytosol | 2.7.1.107 | MDA3823043.1 | -
rxn05386_c0: 5-methyl-3-hydroxy-hexanoyl-ACP hydro-lyase | 5-methyl-3-hydroxy-hexanoyl-ACP ⇌ 5-methyl-trans-hex-2-enoyl-ACP + H2O | cytosol | 4.2.1.0 | MDA3821339.1 or MDA3822730.1 | -
rxn09206_c0: Phosphatidylserine syntase (n-C14:0) | CDP-1,2-ditetradecanoylglycerol + L-Serine → phosphatidylserine ditetradecanoyl + CMP + 2 H+ | cytosol | 2.7.8.8 | MDA3822928.1 | -
rxn09209_c0: Phosphatidylserine syntase (n-C16:1) | CDP-1,2-dihexadec-9-enoylglycerol + L-Serine → phosphatidylserine dihexadec-9-enoyl + CMP + 2 H+ | cytosol | 2.7.8.8 | MDA3822928.1 | -
rxn08971_c0: NADH dehydrogenase (menaquinone-8 & 0 protons) | Menaquinone 8 + NADH + H+ → Menaquinol 8 + NAD | cytosol | 1.6.5.3 | MDA3823234.1 | -
rxn05390_c0: 7-methyl-3-hydroxy-octanoyl-ACP hydro-lyase | 7-methyl-3-hydroxy-octanoyl-ACP ⇌ 7-methyl-trans-oct-2-enoyl-ACP + H2O | cytosol | 4.2.1.0 | MDA3821339.1 or MDA3822730.1 | -
rxn08336_c0: dihydroorotic acid (menaquinone-8) | S-Dihydroorotate + Menaquinone 8 → Orotate + Menaquinol 8 | cytosol | 1.3.3.1 | MDA3823057.1 | -
rxn10230_c0: anteisopentadecanoyl-CDPdiacylglycerol-serine O-phosphatidyltransferase | CDP-1,2-dianteisopentadecanoylglycerol + L-Serine → Dianteisopentadecanoylphosphatidylserine + CMP + 2 H+ | cytosol | 2.7.8.8 | MDA3822928.1 | -
rxn10060_c0: NAD kinase (dTTP) | TTP + NAD → dTDP + NADP + H+ | cytosol | 2.7.1.23 | MDA3822963.1 | -
rxn12638_c0: methionyl aminopeptidase | gly-pro-L + H2O → L-Proline + Glycine | cytosol | - | MDA3822632.1 or MDA3822198.1 or MDA3822198.1 or MDA3822746.1 | -
rxn05248_c0: FACOAL150(anteiso) | fa4 + ATP + CoA → fa4coa + PPi + AMP | cytosol | 6.2.1.3 | MDA3822228.1 or MDA3822925.1 or MDA3821412.1 | -
rxn10218_c0: anteisopentadecanoyl-1-acylglycerol-3-phosphate O-acyltransferase | 1-anteisopentadecanoyl-sn-glycerol 3-phosphate + fa4coa → CoA + H+ + 1,2-dianteisopentadecanoyl-sn-glycerol 3-phosphate | cytosol | 2.3.1.51 | MDA3823387.1 | -
rxn10257_c0: anteisopentadecanoyl-Diacylglycerol kinase | 1,2-Dianteisopentadecanoyl-sn-glycerol + ATP ⇌ 1,2-dianteisopentadecanoyl-sn-glycerol 3-phosphate + ADP | cytosol | 2.7.1.107 | MDA3823043.1 | -